L-isoleucine biosynthesis I (from threonine) in Pseudocoprococcus catus
Subsystem of Generated by homology with MetaCyc database (JunGeng/Microbiota-D3), a genome-scale metabolic model of Pseudocoprococcus catus. It holds 3 reactions and 6 genes.

reaction | equation | compartment | EC | gene rule | PMID
2-iminobutanoate deaminase | 2-iminobutanoate + H+ + H2O => 2-oxobutanoate + ammonium | system | 3.5.99.10 | WP_015515074.1 | -
(S)-2-aceto-2-hydroxybutanoate synthase;acetohydroxybutanoate synthase;pyruvate:2-oxobutanoate acetaldehydetransferase (decarboxylating) | 2-oxobutanoate + H+ + pyruvate => (S)-2-aceto-2-hydroxybutanoate + CO2 | system | 2.2.1.6 | WP_015515464.1 or WP_117527501.1 or WP_117528780.1 or WP_117528781.1 | -
(R)-2,3-dihydroxy-3-methylpentanoate isomeroreductase;(R)-2,3-dihydroxy-3-methylpentanoate:NADP+ oxidoreductase (isomerizing) | (S)-2-aceto-2-hydroxybutanoate + NADPH + H+ => (R)-2,3-dihydroxy-3-methylpentanoate + NADP+ | system | 1.1.1.86 | WP_015515465.1 | -